One subsystem of 54571.0 (lanl/friendlyNets), a genome-scale metabolic model of Streptomyces venezuelae: 3 reactions and 3 genes.
The model file names no subsystems; reactions are grouped by the subsystem or pathway that their identifiers have in BiGG, VMH, KEGG or MetaCyc, so a group may be only a fragment of its pathway.

- UDP-MurNAc + ATP + L-Alanine -> UDP-N-acetylmuramoyl-L-alanine + ADP + Phosphate + H+ in the cytosol. UDP-N-acetylmuramate:L-alanine ligase (ADP-forming) (EC 6.3.2.8), encoded by WP_015037050.1.
- D-Glutamate + ATP + UDP-N-acetylmuramoyl-L-alanine -> ADP + Phosphate + H+ + UDP-N-acetylmuramoyl-L-alanyl-D-glutamate in the cytosol. UDP-N-acetylmuramoyl-L-alanine:D-glutamate ligase(ADP-forming) (EC 6.3.2.9), encoded by WP_041662269.1.
- L-Glutamate <-> D-Glutamate in the cytosol. glutamate racemase (EC 5.1.1.3), encoded by WP_015031885.1.

Genes: WP_015037050.1, WP_041662269.1, WP_015031885.1

Subsystem: D-Glutamine and D-glutamate metabolism